Fatty acid synthesis in an organism or community that the file does not name
Subsystem of SRR9222105.asm1 (Gibbons-Lab/2021_microbiome_course_data), a genome-scale metabolic model of an organism or community that the file does not name. It holds 4 reactions and 7 genes.
The model file names no subsystems; reactions are grouped by the subsystem or pathway that their identifiers have in BiGG, VMH, KEGG or MetaCyc, so a group may be only a fragment of its pathway.

1. Fatty acid biosynthesis (n-C14:1) (FASC141ACP)
   Dodecanoyl-ACP (n-C12:0ACP) + 2 H+ + Malonyl-[acyl-carrier protein] + NADPH => Acyl carrier protein + CO2 + H2O + NADP+ + Cis-tetradec-7-enoyl-[acyl-carrier protein] (n-C14:1)  (cytosol)
   Genes: (k141_45_49 and k141_45_53 and k141_45_54) or (k141_45_49 and k141_45_52 and k141_45_53 and k141_45_54)
   MetaNetX MNXR99417

2. B-ketoacyl synthetase (octadecanoate) (KAS13), EC 2.3.1.41
   Acetyl-CoA + 23 H+ + 8 Malonyl CoA + 16 NADPH => 8 CO2 + 9 CoA + 7 H2O + 16 NADP+ + Octadecanoate (n-C18:0)  (cytosol)
   Genes: (k141_11_39 and k141_45_51 and k141_45_52 and k141_45_53 and k141_45_54) or (k141_45_48 and k141_45_51 and k141_45_52 and k141_45_53 and k141_45_54)
   MetaNetX MNXR100911

3. B-ketoacyl synthetase (n-C18:1) (KAS17)
   Acetyl-CoA + 22 H+ + 8 Malonyl CoA + 15 NADPH => 8 CO2 + 9 CoA + 7 H2O + 15 NADP+ + Octadecenoate (n-C18:1)  (cytosol)
   Genes: (k141_11_39 and k141_45_51 and k141_45_52 and k141_45_53 and k141_45_54) or (k141_45_48 and k141_45_51 and k141_45_52 and k141_45_53 and k141_45_54)
   MetaNetX MNXR100915

4. B-ketoacyl synthetase (n-C16:1) (KAS7)
   Acetyl-CoA + 19 H+ + 7 Malonyl CoA + 13 NADPH => 7 CO2 + 8 CoA + 6 H2O + Hexadecenoate (n-C16:1) + 13 NADP+  (cytosol)
   Genes: (k141_11_39 and k141_45_51 and k141_45_52 and k141_45_53 and k141_45_54) or (k141_45_48 and k141_45_51 and k141_45_52 and k141_45_53 and k141_45_54)
   MetaNetX MNXR100923

Genes: k141_45_49, k141_45_53, k141_45_54, k141_45_52, k141_11_39, k141_45_51, k141_45_48